# Bacterial secretion system - Chlamydia trachomatis RC-L2(s)/46
KEGG pathway ctry03070
Organism: Chlamydia trachomatis RC-L2(s)/46 (Prokaryotes > Bacteria > Chlamydiota > Chlamydia)
The steps and any description are KEGG's general ones. This genome's genes are matched to them by orthology.
Class: Environmental Information Processing > Membrane transport

Gram-negative bacteria secrete a wide range of proteins whose functions include biogenesis of organelles, such as pilli and flagella, nutrient acquisition, virulence, and efflux of drugs and other toxins. Six distinct secretion systems have been shown to mediate protein export through the inner and outer membranes of Gram-negative bacteria. These pathways are highly conserved throughout the Gram-negative bacterial species. In Gram-positive bacteria, secreted proteins are commonly translocated across the single membrane by the Sec pathway or the two-arginine (Tat) pathway.

Genes
  CTRC46_03550: hypothetical protein [K04056]
  CTRC46_03570: Type III secretion structural protein (outer membrane ring) [K03219]
  CTRC46_00465: low calcium response E [K04058]
  CTRC46_02945: type III secretion system protein, membrane component [K03222]
  CTRC46_02965: type III secretion system protein [K03226]
  CTRC46_02970: type III secretion system, membrane protein [K03227]
  CTRC46_02975: type III secretion system, membrane protein [K03228]
  CTRC46_00475: type III secretion system protein [K03229]
  CTRC46_00470: low calcium response protein D (predicted to be part of the TTSS apparatus) [K03230]
  CTRC46_03545: type III secretion system ATPase [K03224; EC 7.4.2.8]
  CTRC46_02960: type III secretion system protein [K03223]
  CTRC46_03015: general secretion pathway protein D [K02453]
  CTRC46_03005: general secretion pathway protein F [K02455]
  CTRC46_03010: general secretion pathway protein E [K02454; EC 7.4.2.8]
  CTRC46_02355: bifunctional preprotein translocase subunit SecD/SecF [K12257]
  secE (CTRC46_01645): preprotein translocase subunit SecE [K03073]
  secG (CTRC46_01835): preprotein translocase subunit SecG [K03075]
  secY (CTRC46_02700): preprotein translocase subunit SecY [K03076]
  yajC (CTRC46_03935): preprotein translocase subunit YajC [K03210]
  CTRC46_01295: putative inner membrane protein translocase component YidC [K03217]
  secA (CTRC46_03710): preprotein translocase subunit SecA [K03070; EC 7.4.2.8]
  CTRC46_04385: cell division protein [K03110]
  CTRC46_00135: signal recognition particle, subunit FFH/SRP54 [K03106; EC 3.6.5.4]
